pyrroloquinoline quinone biosynthesis in an organism or community that the file does not name
Subsystem of bin_001 (David-Lee86/min-com-choc), a genome-scale metabolic model of an organism or community that the file does not name. It holds 7 reactions and 1 gene.

1. RXN-11176
   S-adenosyl-L-methionine + a PqqA peptide with an E-X-X-X-Y motif -> a PqqA peptide with linked Glu-Tyr residues + 5'-deoxyadenosine + L-methionine + H+  (cytosol)

2. RXN-11177
   a PqqA peptide with linked Glu-Tyr residues + 4 H2O -> 2-amino-4-[5-(2-amino-2-carboxylatoethyl)-2-hydroxyphenyl]pentanedioate + a tripeptide + a cleaved PqqA peptide N-terminus + a cleaved PqqA peptide C-terminus  (cytosol)

3. RXN-11178
   2-amino-4-[5-(2-amino-2-carboxylatoethyl)-2-hydroxyphenyl]pentanedioate -> 2-amino-4-[3-(2-amino-2-carboxylatoethyl)-6-oxocyclohexa-1,4-dien-1-yl]pentanedioate  (cytosol)

4. RXN-11179
   2-amino-4-[3-(2-amino-2-carboxylatoethyl)-6-oxocyclohexa-1,4-dien-1-yl]pentanedioate -> 6-(2-amino-2-carboxylatoethyl)-1,2,3,4-tetrahydroquinoline-2,4-dicarboxylate + H2O + H+  (cytosol)

5. RXN-11180
   6-(2-amino-2-carboxylatoethyl)-1,2,3,4-tetrahydroquinoline-2,4-dicarboxylate + dioxygen -> 6-(2-amino-2-carboxylatoethyl)-7-hydroxy-8-oxo-1,2,3,4,7,8-hexahydroquinoline-2,4-dicarboxylate  (cytosol)

6. RXN-15446
   6-(2-amino-2-carboxylatoethyl)-7-hydroxy-8-oxo-1,2,3,4,7,8-hexahydroquinoline-2,4-dicarboxylate + an oxidized electron carrier -> 6-(2-amino-2-carboxyethyl)-7,8-dioxo-1,2,3,4,7,8-hexahydroquinoline 2,4-dicarboxylate + a reduced two electron carrier  (cytosol)

7. 6-(2-Amino-2-carboxyethyl)-7,8-dioxo-7,8-dihydroquinoline-2,4-
   6-(2-amino-2-carboxyethyl)-7,8-dioxo-1,2,3,4,7,8-hexahydroquinoline 2,4-dicarboxylate + 3 dioxygen -> pyrroloquinoline quinone + 2 hydrogen peroxide + 2 H2O + H+  (cytosol)
   Genes: bin_001_contig3_103228_103974_-